Burkholderia.gladioli_23_model (LanCong07/maize): Citric Acid Cycle
Organism: Burkholderia gladioli
11 reactions and 9 genes.
The model file names no subsystems; reactions are grouped by the subsystem or pathway that their identifiers have in BiGG, VMH, KEGG or MetaCyc, so a group may be only a fragment of its pathway.

1. Aconitate hydratase, EC 4.2.1.3
   Citrate ⇌ Isocitrate  (cytosol)
   Genes: bin2_SPAdes_re_assembly_contigs_fa_172 or bin2_SPAdes_re_assembly_contigs_fa_189 or bin2_SPAdes_re_assembly_contigs_fa_199

2. Aconitase (half-reaction B, Isocitrate hydro-lyase), EC 4.2.1.3
   Cis-Aconitate + H2O ⇌ Isocitrate  (cytosol)
   Genes: bin2_SPAdes_re_assembly_contigs_fa_172 or bin2_SPAdes_re_assembly_contigs_fa_189

3. Isocitrate dehydrogenase (NADP), EC 1.1.1.42
   Isocitrate + NADP+ ⇌ 2-Oxoglutarate + CO2 + NADPH  (cytosol)
   Genes: bin2_SPAdes_re_assembly_contigs_fa_198

4. 2-Oxogluterate dehydrogenase, EC 1.2.1.52, 1.2.4.2, 1.8.1.4, 2.3.1.61
   2-Oxoglutarate + CoA + NAD+ → CO2 + NADH + Succinyl-CoA  (cytosol)
   Genes: bin2_SPAdes_re_assembly_contigs_fa_103

5. Succinyl-CoA synthetase (ADP-forming), EC 6.2.1.5
   ATP + CoA + Succinate ⇌ ADP + Phosphate + Succinyl-CoA  (cytosol)
   Genes: bin2_SPAdes_re_assembly_contigs_fa_119

6. Aconitase (half-reaction A, Citrate hydro-lyase), EC 4.2.1.3
   Citrate ⇌ Cis-Aconitate + H2O  (cytosol)
   Genes: bin2_SPAdes_re_assembly_contigs_fa_172 or bin2_SPAdes_re_assembly_contigs_fa_189

7. Oxoglutarate dehydrogenase (dihydrolipoamide S-succinyltransferase), EC 2.3.1.61
   CoA + S Succinyldihydrolipoamide → Dihydrolipoamide + Succinyl-CoA  (cytosol)

8. Citrate lyase, EC 4.1.3.6
   Citrate → Acetate + Oxaloacetate  (cytosol)

9. Malate dehydrogenase, EC 1.1.1.299, 1.1.1.37
   L-Malate + NAD+ ⇌ H+ + NADH + Oxaloacetate  (cytosol)
   Genes: bin2_SPAdes_re_assembly_contigs_fa_142

10. Fumarase, EC 4.2.1.2
   Fumarate + H2O ⇌ L-Malate  (cytosol)
   Genes: bin2_SPAdes_re_assembly_contigs_fa_139 or bin2_SPAdes_re_assembly_contigs_fa_184

11. Malate dehydrogenase (ubiquinone 8 as acceptor)
   L-Malate + Ubiquinone-8 → Oxaloacetate + Ubiquinol-8  (cytosol)